Cardiolipin Biosynthesis CL(18:1(9Z)/18:2(9Z,12Z)/18:2(9Z,12Z)/22:1(13Z)) (SMP0081624, PW082640)

Organism: Arabidopsis thaliana
Category: Metabolite Pathway / Metabolic

Reactions
1. NADH + Dihydroxyacetone phosphate + Hydrogen Ion => NAD + Glycerol 3-phosphate; enzyme: Glycerol-3-phosphate dehydrogenase [NAD(+)], chloroplastic (DHAPRD)
2. Oleoyl-CoA + Glycerol 3-phosphate => Coenzyme A + LPA(18:1(9Z)/0:0); enzyme: glycerol-3-phosphate acyltransferase 1 (GPAT1)
3. Linoleoyl-CoA + LPA(18:1(9Z)/0:0) => Coenzyme A + PA(18:1(9Z)/18:2(9Z,12Z)); enzyme: 1-acyl-sn-glycerol-3-phosphate acyltransferase 3 (LPAT3)
4. Transport: PA(18:1(9Z)/18:2(9Z,12Z)) [Mitochondrial Outer Membrane] => PA(18:1(9Z)/18:2(9Z,12Z)) [Mitochondrial Inner Membrane]
5. Cytidine triphosphate + PA(18:1(9Z)/18:2(9Z,12Z)) => CDP-DG(18:1(9Z)/18:2(9Z,12Z)) + Pyrophosphate; enzyme: Phosphatidate cytidylyltransferase 1 (CDS1); EC 2.7.7.41
6. CDP-DG(18:1(9Z)/18:2(9Z,12Z)) + Glycerol 3-phosphate => Cytidine monophosphate + PGP(18:1(9Z)/18:2(9Z,12Z)); enzyme: CDP-diacylglycerol--glycerol-3-phosphate 3-phosphatidyltransferase 1, chloroplastic (PGP1); EC 2.7.8.5
7. Water + PGP(18:1(9Z)/18:2(9Z,12Z)) => PG(18:1(9Z)/18:2(9Z,12Z)) + Phosphate; enzyme: Putative dual specificity protein phosphatase DSP8 (AT2G35680)
8. PG(18:1(9Z)/18:2(9Z,12Z)) + CDP-DG(18:2(9Z,12Z)/22:1(13Z)) => Cytidine monophosphate + CL(18:1(9Z)/18:2(9Z,12Z)/18:2(9Z,12Z)/22:1(13Z)); enzyme: Cardiolipin synthase (CMP-forming), mitochondrial (CLS)

Linked pathways
Glycolysis via Dihydroxyacetone phosphate

Proteins
Cardiolipin synthase (CMP-forming), mitochondrial (CLS, Q93YW7); Phosphatidate cytidylyltransferase 1 (CDS1, O04928); 1-acyl-sn-glycerol-3-phosphate acyltransferase 3 (LPAT3, Q9SYC8); Putative dual specificity protein phosphatase DSP8 (AT2G35680, Q9ZQP1); glycerol-3-phosphate acyltransferase 1 (GPAT1, Q9SHJ5); CDP-diacylglycerol--glycerol-3-phosphate 3-phosphatidyltransferase 1, chloroplastic (PGP1, O80952); Glycerol-3-phosphate dehydrogenase [NAD(+)] 1, chloroplastic (DHAPRD, Q9SCX9)

Metabolites
CDP-DG(18:1(9Z)/18:2(9Z,12Z)); CDP-DG(18:2(9Z,12Z)/22:1(13Z)); CL(18:1(9Z)/18:2(9Z,12Z)/18:2(9Z,12Z)/22:1(13Z)); Coenzyme A; Cytidine monophosphate; Cytidine triphosphate; Dihydroxyacetone phosphate; Glycerol 3-phosphate; Hydrogen Ion; LPA(18:1(9Z)/0:0); Linoleoyl-CoA; NAD; NADH; Oleoyl-CoA; PA(18:1(9Z)/18:2(9Z,12Z)); PG(18:1(9Z)/18:2(9Z,12Z)); PGP(18:1(9Z)/18:2(9Z,12Z)); Phosphate; Pyrophosphate; Water

Summary
Cardiolipin (CL) is an important component of the inner mitochondrial membrane, and it is essential for the optimal function of numerous enzymes that are involved in mitochondrial energy metabolism (Wikipedia). Cardiolipin biosynthesis occurs mainly in the mitochondria. All membrane-localized enzymes are coloured dark green in the image. First, dihydroxyacetone phosphate (or glycerone phosphate) from glycolysis is used by the chloroplastic enzyme glycerol-3-phosphate dehydrogenase [NAD(+)] to synthesize sn-glycerol 3-phosphate. Second, the mitochondrial enzyme glycerol-3-phosphate acyltransferase esterifies an acyl-group to the sn-1 position of sn-glycerol 3-phosphate to form 1-acyl-sn-glycerol 3-phosphate (lysophosphatidic acid or LPA). Third, the enzyme 1-acyl-sn-glycerol-3-phosphate acyltransferase converts LPA into phosphatidic acid (PA or 1,2-diacyl-sn-glycerol 3-phosphate) by esterifying an acyl-group to the sn-2 position of the glycerol backbone. PA is then transferred to the inner mitochondrial membrane to continue cardiolipin synthesis. Fourth, magnesium-dependent phosphatidate cytidylyltransferase catalyzes the conversion of PA into CDP-diacylglycerol. Fifth, CDP-diacylglycerol--glycerol-3-phosphate 3-phosphatidyltransferase synthesizes phosphatidylglycerophosphate (PGP). Sixth, phosphatidylglycerophosphatase and protein-tyrosine phosphatase dephosphorylates PGP to form phosphatidylglycerol (PG). Last, cardiolipin synthase catalyzes the synthesis of cardiolipin by transferring a phosphatidyl group from a second CDP-diacylglycerol to PG. It requires a divalent metal cation cofactor.

References
PMID 22409430, PMID 22303259, PMID 9628582, PMID 27862469, PMID 14593172, PMID 12897259, PMID 11130712, PMID 14993207, PMID 9085581, PMID 12068104, PMID 10617197